One subsystem of iJO1366 (lgerlin/xfas-metabolic-model), a genome-scale metabolic model of an organism or community that the file does not name: 158 reactions.
The model file names no subsystems; reactions are grouped by the subsystem or pathway that their identifiers have in BiGG, VMH, KEGG or MetaCyc, so a group may be only a fragment of its pathway.

Boundary reactions, extracellular, leaves the system: Adenosylcobalamin; Propanal; Pyridoxamine; Trimethylamine N-oxide; Shikimate; Allantoin; D-Galacturonate; Choline; Pyruvate; Phenethylamine; Ethanolamine; D-Glucose 6-phosphate; D-Glucarate; Xanthine; L-Carnitine; Glycine betaine; Ornithine; N-Acetylneuraminate; butanesulfonate; Succinate; Thiosulfate; Maltose; Hydrogen peroxide; Hg2+; Acetoacetate; Dopamine; Maltotriose; octadecanoate (n-C18:0); H2; Trehalose; ethanesulfonate; Nitric oxide; octadecenoate (n-C18:1); Galactitol; N,N'-diacetylchitobiose; gamma-butyrobetaine; Deoxycytidine; Dimethyl sulfide; myo-Inositol; Pyridoxal; Formate; Acetaldehyde; N-Acetyl-D-galactosamine; Butyrate (n-C4:0); Cys-Gly; Melibiose; GTP; Hexadecanoate (n-C16:0); Guanosine; Deoxyguanosine; Inosine; Glycine; D-Glucuronate; D-Mannose 6-phosphate; Sulfite; Urea; Thymidine; Glycerol; 4-Hydroxyphenylacetaldehyde; L-Rhamnose; Spermidine; D-Alanyl-D-alanine; D-Mannose; Nitrous oxide; Ferrichrome; Cadmium; 2-Dehydro-3-deoxy-D-gluconate; D-Gluconate; sulfoacetate; AMP; Tyramine; Phenylpropanoate; D-Fructuronate; Deoxyinosine; Uracil; dTMP; Biotin; Xanthosine; D-Galactose; Phosphonate; 4-Aminobutanoate; 1,5-Diaminopentane; Dodecanoate (n-C12:0); N-Acetyl-D-mannosamine; Isethionic acid; Adenosine; tetradecanoate (n-C14:0); Oxidized glutathione; Cobinamide; Nicotinate; Hypoxanthine; Propionate (n-C3:0); Indole; Orotate; 2-Oxoglutarate; Glycolate; Formaldehyde; D-Glucosamine; Methanol; D-Mannitol; D-Fructose; Nitrite; Dimethyl sulfoxide; Lactose; methanesulfonate; trimethylamine; Fumarate; Ethanol; Uridine; Acetate; Maltohexaose; arsenite; Nitrate; Protoheme; NMN; Deoxyuridine; Reduced glutathione; Pyridoxine; CMP; Cytosine; Adenine; Sucrose; Cytidine; Guanine; Thymine; Cyanate; Thiamin; Hydrogen sulfide; Taurine; Glycerol 3-phosphate; Citrate; Arbutin; N-Acetyl-D-glucosamine; Putrescine.

Boundary reactions, extracellular, both ways: Sodium; Chloride; Molybdate; H2O; Zinc; Calcium; Fe3+; magnesium; Fe2+; Selenate; Co2+; Sulfate; Mn2+; CO2; Cob(I)alamin; Ammonium; H+; potassium; Cu2+; O2; nickel; Phosphate.

Boundary reactions, cytoplasm, leaves the system: S-Adenosyl-4-methylthio-2-oxobutanoate; 5'-deoxyribose.

Subsystem: Exchange/demand reaction